Valine, leucine and isoleucine biosynthesis in Bifidobacterium dentium
Subsystem of 1689.18 (emmamglass/PATHGENN), a genome-scale metabolic model of Bifidobacterium dentium. It holds 17 reactions and 12 genes.
The model file names no subsystems; reactions are grouped by the subsystem or pathway that their identifiers have in BiGG, VMH, KEGG or MetaCyc, so a group may be only a fragment of its pathway.
Gene identifiers with a prefix, such as bde:BDP_0319, appear to be sequence matches in KEGG and can belong to other species.

1. (S)-2-acetolactate pyruvate-lyase (carboxylating) (rxn30334_c), EC 2.2.1.6, 4.1.3.18
   2 Pyruvate + H+ => CO2 + (2S)-2-hydroxy-2-methyl-3-oxobutanoate  (cytosol)
   Genes: bde:BDP_0319 or bde:BDP_2270 or bde:BDP_0318

2. (R)-2,3-Dihydroxy-3-methylbutanoate:NADP+ oxidoreductase (isomerizing) (rxn35351_c), EC 1.1.1.86
   NADPH + H+ + (2S)-2-hydroxy-2-methyl-3-oxobutanoate <=> (2R)-2,3-dihydroxy-3-methylbutanoate + NADP  (cytosol)
   Genes: bde:BDP_0119 or bde:BDP_0118

3. (R)-2,3-Dihydroxy-3-methylbutanoate hydro-lyase (rxn35527_c), EC 4.2.1.9
   (2R)-2,3-dihydroxy-3-methylbutanoate => H2O + 3-Methyl-2-oxobutanoate  (cytosol)
   Genes: bde:BDP_0744

4. Valine--Pyruvate Aminotransferase (rxn29946_c), EC 2.6.1.66
   L-Valine + Pyruvate <=> 3-Methyl-2-oxobutanoate + L-Alanine  (cytosol)
   Genes: bado:BBMN23_1096 or bde:BDP_1143

5. 2-Isopropylmalate Synthase (rxn30151_c), EC 2.3.3.13, 4.1.3.12
   H2O + Acetyl-CoA + 3-Methyl-2-oxobutanoate => CoA + H+ + 2-Isopropylmalate  (cytosol)
   Genes: bde:BDP_0235

6. Isopropylmalate Isomerase (rxn27543_c), EC 4.2.1.33
   2-Isopropylmalate <=> H2O + 2-Isopropylmaleate  (cytosol)
   Genes: bde:BDP_0269 or bde:BDP_0268

7. Isopropylmalate Isomerase (rxn33015_c), EC 4.2.1.33
   3-Isopropylmalate <=> 2-Isopropylmaleate + H2O  (cytosol)
   Genes: bde:BDP_0269 or bde:BDP_0268

8. (S)-2-Acetolactate methylmutase (rxn32500_c), EC 1.1.1.86, 5.4.99.3
   (2S)-2-hydroxy-2-methyl-3-oxobutanoate <=> 2-Oxo-3-hydroxyisovalerate  (cytosol)
   Genes: bde:BDP_0119 or bde:BDP_0118

9. (R)-2,3-Dihydroxy-3-methylbutanoate:NADP+ oxidoreductase (rxn31783_c), EC 1.1.1.86
   NADP + 2,3-Dihydroxy-isovalerate <=> NADPH + H+ + 2-Oxo-3-hydroxyisovalerate  (cytosol)
   Genes: bde:BDP_0119 or bde:BDP_0118

10. (R)-2-Methylmalate Hydro-Lyase (rxn32196_c), EC 4.2.1.35
   D-Citramalate <=> H2O + Citraconate  (cytosol)
   Genes: bde:BDP_0269 or bde:BDP_0268

11. 2-methylmaleate hydratase (rxn33387_c)
   Citraconate + H2O <=> D-erythro-3-Methylmalate  (cytosol)
   Genes: bde:BDP_0269 or bde:BDP_0268

12. (2R,3S)-3-methylmalate:NAD+ oxidoreductase (rxn32091_c), EC 1.1.1.85
   NAD + D-erythro-3-Methylmalate => NADH + CO2 + 2-Oxobutyrate  (cytosol)
   Genes: bde:BDP_1805

13. Acetolactate Synthase (rxn27667_c), EC 2.2.1.6
   Pyruvate + H+ + 2-Oxobutyrate <=> CO2 + 2-Aceto-2-hydroxybutanoate  (cytosol)
   Genes: bde:BDP_0319 or bde:BDP_2270 or bde:BDP_0318

14. (S)-2-Aceto-2-hydroxybutanoate:NADP+ oxidoreductase (isomerizing) (rxn32798_c), EC 1.1.1.86, 5.4.99.3
   2-Aceto-2-hydroxybutanoate <=> (R)-3-Hydroxy-3-methyl-2-oxopentanoate  (cytosol)
   Genes: bde:BDP_0119 or bde:BDP_0118

15. (R)-2,3-Dihydroxy-3-methylpentanoate:NADP+ oxidoreductase (rxn31982_c), EC 1.1.1.86
   2,3-Dihydroxy-3-methylvalerate + NADP <=> NADPH + H+ + (R)-3-Hydroxy-3-methyl-2-oxopentanoate  (cytosol)
   Genes: bde:BDP_0119 or bde:BDP_0118

16. (2R,3S)-3-isopropylmalate:NAD+ oxidoreductase (rxn37956_c), EC 1.1.1.85
   NAD + 3-Isopropylmalate <=> 2-isopropyl-3-oxosuccinate + NADH + H+  (cytosol)
   Genes: bde:BDP_1805

17. Dihydroxy-Acid Dehydratase (rxn27818_c), EC 4.2.1.9
   2,3-Dihydroxy-3-methylvalerate => H2O + 3MOP  (cytosol)
   Genes: bde:BDP_0744